1867846.3 (emmamglass/ProbioticsAndWomensHealth), a genome-scale metabolic model of Legionella clemsonensis: subsystems with one or two reactions
The model file names no subsystems; reactions are grouped by the subsystem or pathway that their identifiers have in BiGG, VMH, KEGG or MetaCyc, so a group may be only a fragment of its pathway.
Identifiers like lcd:clem_02230 are KEGG genes, often of other species, which seem to stand in for this genome's matching genes.

cyanate degradation
1. Carbonic acid hydro-lyase (rxn37640_c), EC 4.2.1.1
   H+ + H2CO3 <=> H2O + CO2  (cytosol)
   Genes: lcd:clem_02230 or lcd:clem_09975 or alg:AQULUS_11450 or lcd:clem_10890 or lcd:clem_06585 or rhoz:GXP67_11115

sulfide oxidation III (persulfide dioxygenase)
1. S-sulfanylglutathione:oxygen oxidoreductase (rxn14050_c), EC 1.13.11.18
   S-Sulfanylglutathione + H2O + O2 => GSH + Sulfite + H+  (cytosol)
   Genes: lcd:clem_09270

Ether lipid metabolism
1. Plasmanylcholine 2-acylhydrolase (rxn07264_c), EC 3.1.1.4
   1-Radyl-2-acyl-sn-glycero-3-phosphocholine + H2O <=> Carboxylic acid + 1-Alkyl-sn-glycero-3-phosphocholine + H+  (cytosol)
   Genes: sku:Sulku_2659
2. Plasmenylethanolamine 2-acylhydrolase (rxn07256_c), EC 3.1.1.4
   Plasmenylethanolamine + H2O <=> 1-Alkenylglycerophosphoethanolamine + Carboxylic acid + H+  (cytosol)
   Genes: sku:Sulku_2659

molybdenum cofactor biosynthesis
1. ATP:molybdopterin adenylyltransferase (rxn16574_c), EC 2.7.7.75
   Molybdopterin + ATP <=> 5'-O-{[({[(5aR,8R,9aR)-2-amino-4-oxo-6-sulfanyl-7-sulfido-3,5,5a,8,9a,10-hexahydro-4H-pyrano[3,2-g]pteridin-8-yl]methoxy}phosphinato)oxy]phosphinato}adenosine + PPi  (cytosol)
   Genes: gan:UMN179_01999 or rpne:NCTC8284_03738 or bbay:A4V04_07180
2. Adenylyl-Molybdopterin:Molybdate Molybdate Transferase (Amp-Forming) (rxn16583_c), EC 2.10.1.1
   Molybdate + 5'-O-{[({[(5aR,8R,9aR)-2-amino-4-oxo-6-sulfanyl-7-sulfido-3,5,5a,8,9a,10-hexahydro-4H-pyrano[3,2-g]pteridin-8-yl]methoxy}phosphinato)oxy]phosphinato}adenosine + H+ <=> Mo-molybdopterin + H2O + AMP  (cytosol)
   Genes: lxl:KDY119_02433 or aai:AARI_04680 or iva:Isova_2221

N-Glycan biosynthesis
1. GDPmannose:dolichyl-phosphate O-beta-D-mannosyltransferase (rxn05918_c), EC 2.4.1.83
   GDP-mannose + Dolichyl phosphate + H+ <=> Dolichyl phosphate D-mannose + GDP  (cytosol)
   Genes: lcd:clem_04445 or fnu:FN1094 or chrz:CO230_11255

C5-Branched dibasic acid metabolism
1. cis-Aconitate carboxy-lyase (rxn01605_c), EC 4.1.1.6
   H+ + cis-Aconitate => Itaconate + CO2  (cytosol)
   Genes: thef:E1B22_01010
2. Itaconate--CoA ligase (ADP-forming) (rxn30152_c), EC 6.2.1.5
   Itaconate + ATP + CoA <=> Itaconyl-CoA + ADP + Phosphate  (cytosol)
   Genes: lcd:clem_01720 or lcd:clem_01715

superpathway of cytosolic glycolysis (plants), pyruvate dehydrogenase and TCA cycle
1. 2-Oxoglutarate dehydrogenase complex (rxn17745_c), EC 1.2.1.M9, 1.2.4.2, 1.8.1.4
   NAD + CoA + 2-Oxoglutarate <=> NADH + CO2 + Succinyl-CoA  (cytosol)
   Genes: lcd:clem_01710 or rbe:RBE_0578 or lcd:clem_01705 or lcd:clem_05695

Sphingolipid metabolism
1. Sulfatide sulfohydrolase (rxn06798_c), EC 3.1.6.1, 3.1.6.8
   Sulfatide + H2O <=> Cerebroside + Sulfate + H+  (cytosol)
   Genes: sast:CD934_00820
2. R06099 (rxn15402_c), EC 3.2.1.23
   LacCer + H2O <=> alpha-D-Galactose + Glucocerebroside  (cytosol)
   Genes: tsa:AciPR4_1526

Steroid hormone biosynthesis
1. Estrone 3-sulfate sulfohydrolase (rxn02798_c), EC 3.1.6.1, 3.1.6.2
   Estrone 3-sulfate + H2O => Estrone + Sulfate + H+  (cytosol)
   Genes: sast:CD934_00820

Retinol metabolism
1. Retinol Dehydrogenase (rxn32074_c), EC 1.1.1.1, 1.1.1.105
   Retinol + NAD <=> Retinal + NADH + H+  (cytosol)
   Genes: lcd:clem_06095 or rpb:RPB_1148 or myv:G155_19095 or nco:AAW31_04245 or rle:RL3344 or reh:H16_B1699 or psor:RSJ16_09920

Biosynthesis of type II polyketide products
1. R09310 (rxn16159_c)
   (R)-Chiral alcohol <=> (R)-Hemiketal  (cytosol)
   Genes: spri:SPRI_0261

Fluorobenzoate degradation
1. 5-fluoromuconolactone lactonohydrolase (rxn07908_c), EC 3.1.1.45
   5-Fluoromuconolactone + H2O <=> F- + 2 H+ + Maleylacetate  (cytosol)
   Genes: xba:C7S18_18470 or lcd:clem_03145 or age:AA314_09908
2. 4-fluoromuconolactone lactonohydrolase (rxn07909_c), EC 3.1.1.45
   4-Fluoromuconolactone + H2O <=> 2 H+ + F- + Maleylacetate  (cytosol)
   Genes: xba:C7S18_18470 or lcd:clem_03145 or age:AA314_09908

Toluene degradation
1. Dienelactone Hydrolase (rxn16084_c), EC 3.1.1.45
   2-Chloro-5-methyl-cis-dienelactone + H2O <=> 2-Chloro-5-methylmaleylacetate + H+  (cytosol)
   Genes: xba:C7S18_18470 or lcd:clem_03145 or age:AA314_09908
2. Dienelactone Hydrolase (rxn16082_c), EC 3.1.1.45
   3-Chloro-2-methylmaleylacetate + H+ => 3-Chloro-2-methyldienelactone + H2O  (cytosol)
   Genes: xba:C7S18_18470 or lcd:clem_03145 or age:AA314_09908

glycerol degradation V
1. Phosphoenolpyruvate:glycerone phosphotransferase (rxn00745_c), EC 2.7.1.121
   Glycerone + Phosphoenolpyruvate => Pyruvate + Glycerone-phosphate  (cytosol)
   Genes: mant:BHD05_11420

Lipoic acid metabolism
1. octanoyl-[acp]:protein N6-octanoyltransferase (rxn07580_c), EC 2.3.1.181
   Apoprotein + Octanoyl-ACP <=> Protein N6-(octanoyl)lysine + H+ + ACP  (cytosol)
   Genes: lcd:clem_06640

pyruvate fermentation to acetate and lactate I
1. Pyruvate Dehydrogenase (rxn30418_c), EC 1.2.1.-, 1.2.1.M10, 1.2.4.1
   NAD + CoA + Pyruvate <=> NADH + CO2 + Acetyl-CoA  (cytosol)
   Genes: lcd:clem_07035 or rbe:RBE_0578 or dge:Dgeo_1886 or lcd:clem_05685 or lcd:clem_05690 or dgi:Desgi_4178 or lcd:clem_07040 or lcd:clem_05695 or lcd:clem_07045

Aminoacyl-tRNA biosynthesis
1. Glu-Trna(Gln):L-Glutamine Amido-Ligase(Adp-Forming) (rxn10534_c), EC 6.3.5.7
   Glu-tRNA(Gln) + H2O + ATP + L-Glutamine <=> Gln-tRNA(Gln) + ADP + Phosphate + L-Glutamate + H+  (cytosol)
   Genes: lcd:clem_07795 or lcd:clem_07800 or lcd:clem_07805
2. Asp-tRNA(Asn):L-glutamine amido-ligase (ADP-forming) (rxn11595_c), EC 6.3.5.6
   Asn-tRNA(Asn) + ADP + Phosphate + L-Glutamate + 2 H+ <=> Asp-tRNA(Asn) + H2O + ATP + L-Glutamine  (cytosol)
   Genes: lcd:clem_07795 or lcd:clem_07800 or lcd:clem_07805

enterobacterial common antigen biosynthesis
1. Udp-N-Acetyl-D-Glucosamine:Undecaprenyl-Phosphate N-Acetyl-D-Glucosamine Phosphotransferase (rxn08040_c), EC 2.7.8.33
   UDP-N-acetylglucosamine + Undecaprenylphosphate <=> Undecaprenyl diphospho N-acetyl-glucosamine + UMP  (cytosol)
   Genes: gur:Gura_3046 or sat:SYN_02669

Carbon fixation in photosynthetic organisms
1. Transketolase, Putative (rxn31366_c), EC 2.2.1.1
   D-fructose-6-phosphate + Glyceraldehyde3-phosphate <=> D-Xylulose5-phosphate + D-Erythrose4-phosphate  (cytosol)
   Genes: lcd:clem_13810
2. Sedoheptulose 1,7-Bisphosphate D-Glyceraldehyde-3-Phosphate-Lyase (rxn31868_c), EC 4.1.2.-, 4.1.2.13
   D-Erythrose4-phosphate + Glycerone-phosphate <=> Sedoheptulose 1,7-bisphosphate  (cytosol)
   Genes: lcd:clem_12100

Kdo transfer to lipid IVA III (Chlamydia)
1. Cmp-3-Deoxy-D-Manno-Oct-2-Ulosonate:(Kdo)2-Lipid Iva 3-Deoxy-D-Manno-Oct-2-Ulosonate Transferase [(2->8) Glycosidic Bond-Forming] (rxn16607_c), EC 2.4.99.14
   CMP-KDO + kdo2-lipid iva <=> Kdo3-lipid IVA + CMP + H+  (cytosol)
   Genes: hor:Hore_18890 or lcd:clem_10810

Dioxin degradation
1. Salicylate Nadh Oxygen Oxidoreductase 1 Hydroxylating Decarboxylating (rxn31404_c), EC 1.14.13.1
   SALC + NADH + O2 + 2 H+ => Catechol + H2O + NAD + CO2  (cytosol)
   Genes: tmc:LMI_1626 or snj:A7E77_11505

Polycyclic aromatic hydrocarbon degradation
1. 1-Hydroxy-2-Naphthoate,Nadh:Oxygen Oxidoreductase (2-Hydroxylating, Decarboxylating) (rxn03906_c), EC 1.14.13.1, 1.14.13.135
   1-Hydroxy-2-naphthoate + NADH + O2 + 2 H+ => 1,2-Naphthalenediol + H2O + NAD + CO2  (cytosol)
   Genes: tmc:LMI_1626 or snj:A7E77_11505

Arachidonic acid metabolism
1. Glutathione: 15-HPETE oxidoreductase (rxn04841_c), EC 1.11.1.9
   15(S)-HPETE + 2 GSH => 15(S)-HETE + H2O + Oxidized glutathione  (cytosol)
   Genes: pshi:SAMEA2665130_1180 or lcd:clem_09175
2. Glutathione: 5-HPETE oxidoreductase (rxn04840_c), EC 1.11.1.9
   5(S)-HPETE + 2 GSH => 5-HETE + H2O + Oxidized glutathione  (cytosol)
   Genes: pshi:SAMEA2665130_1180 or lcd:clem_09175

lactose degradation II
1. 3-Ketolactose Hydrolase (rxn38162_c), EC 3.2.1.23
   3-Ketolactose + H2O <=> beta-D-Glucose + 3-Keto-beta-D-galactose  (cytosol)
   Genes: tsa:AciPR4_1526

Styrene degradation
1. Acrylamidase (rxn38278_c), EC 3.5.1.4
   Acrylamide + H2O => Acrylate + NH3  (cytosol)
   Genes: vei:Veis_0353 or lagg:B0E33_10030
2. NIT2 (NITRILASE 2) (rxn31354_c), EC 3.5.5.1
   NH3 + PACT => Benzyl cyanide + 2 H2O + H+  (cytosol)
   Genes: dar:Daro_3329

Ascorbate and aldarate metabolism
1. D-Glucuronolactone:NAD+ oxidoreductase (rxn02122_c), EC 1.2.1.3
   Glucurone + 2 H2O + NAD <=> D-Glucarate + NADH + 3 H+  (cytosol)
   Genes: lcd:clem_06080 or bxe:Bxe_A0172

beta-alanine biosynthesis II
1. Propionate--Coa Ligase (rxn28089_c), EC 6.2.1.1, 6.2.1.17
   ATP + CoA + Propionate => PPi + AMP + H+ + Propionyl-CoA  (cytosol)
   Genes: lcd:clem_13745

Caprolactam degradation
1. rxn04754 (rxn04754_c), EC 1.14.15.-
   Cyclohexane + NADH + O2 + H+ => Hexalin + H2O + NAD  (cytosol)
   Genes: lcd:clem_00120
2. epsilon-Caprolactone lactonohydrolase (rxn02663_c), EC 3.1.1.-, 3.1.1.17
   2-Oxepanone + H2O => 6-Hydroxyhexanoate + H+  (cytosol)
   Genes: lmoi:VV02_16325

Phosphonate and phosphinate metabolism
1. Phosphonoacetate phosphonohydrolase (rxn00228_c), EC 3.11.1.2
   Fosfonet + H2O => Phosphate + Acetate + H+  (cytosol)
   Genes: smaz:LH19_15825

superpathway of (Kdo)2-lipid A biosynthesis
1. D-Arabinose-5-Phosphate Aldose-Ketose-Isomerase (rxn32044_c), EC 5.3.1.13
   D-Ribulose5-phosphate <=> D-Arabinose5-phosphate  (cytosol)
   Genes: lcd:clem_04795

Ethylbenzene degradation
1. R05506 (rxn33363_c), EC 2.3.1.-, 2.3.1.16
   Benzoyl acetyl-CoA + CoA <=> Benzoyl-CoA + Acetyl-CoA  (cytosol)
   Genes: lcd:clem_06090

unsaturated, even numbered fatty acid beta-oxidation
1. Atech2 (rxn32636_c), EC 4.2.1.119, 4.2.1.17, 4.2.1.55
   3-Hydroxybutanoyl-CoA <=> H2O + Crotonyl-CoA  (cytosol)
   Genes: mcht:MCHIJ_42380 or lcd:clem_08785 or dex:HWD60_13890

D-Arginine and D-ornithine metabolism
1. D-Arginine:2-oxoglutarate aminotransferase (rxn06281_c), EC 2.6.1.21
   D-Arginine + 2-Oxo acid <=> 2-Oxo-5-guanidinopentanoate + D-Amino acid  (cytosol)
   Genes: lcd:clem_06650
2. D-Ornithine:2-oxoglutarate aminotransferase (rxn06168_c), EC 2.6.1.21
   D-Ornithine + 2-Oxo acid <=> 2-Oxo-5-aminovalerate + D-Amino acid  (cytosol)
   Genes: lcd:clem_06650

Biosynthesis of ansamycins
1. 1-deoxy-1-imino-D-erythrose 4-phosphate synthase (rxn38499_c), EC 2.2.1.1
   Aminofructose 6-phosphate + ribose-5-phosphate <=> Iminoerythrose 4-phosphate + Sedoheptulose7-phosphate  (cytosol)
   Genes: lcd:clem_13810

superpathway of seleno-compound metabolism
1. O3-Acetyl-L-serine acetate-lyase (adding hydrogen sulfide) (rxn35480_c), EC 2.5.1.47
   O-Acetyl-L-serine + Selenide <=> Acetate + Selenocysteine  (cytosol)
   Genes: lcd:clem_00670

Biosynthesis of 12-, 14- and 16-membered macrolides
1. Propanoyl-Coa:(2S)-Methylmalonyl-Coa Malonyltransferase (Cyclizing) (rxn14196_c), EC 2.3.1.94
   6 Methylmalonyl-CoA + 6 NADPH + 12 H+ + Propionyl-CoA => 6-Deoxyerythronolide B + H2O + 6 NADP + 7 CoA + 6 CO2  (cytosol)
   Genes: ag:AAG13917
2. R06453 (rxn15617_c)
   6 L-methylmalonyl-CoA + 6 NADPH + 13 H+ + Malonyl-CoA => 8,8a-Deoxyoleandolide + H2O + 6 NADP + 7 CoA + 7 CO2  (cytosol)
   Genes: ag:AAF82408

Butirosin and neomycin biosynthesis
1. R08911 (rxn15865_c), EC 5.1.3.-
   Butirosin B <=> Butirosin A  (cytosol)
   Genes: ag:BAE07070

Biosynthesis of vancomycin group antibiotics
1. rxn04480 (rxn04480_c)
   dTDP 1-ester with (6R)-5,6-dihydro-4-hydroxy-6-methyl-5-oxo-2H-pyran + Pyridoxamine phosphate <=> dTDP-3-amino-2,3,6-trideoxy-D-threo-hexopyranos-4-ulose + Pyridoxal phosphate  (cytosol)
   Genes: dcb:C3Y92_16655

Polyketide sugar unit biosynthesis
1. Dtdp-3-Amino-3,4,6-Trideoxy-D-Glucose:2-Oxoglutarate Aminotransferase (rxn04288_c), EC 2.6.1.-
   dTDP-3-oxo-4,6-dideoxy-D-glucose + L-Glutamate <=> dTDP-3-amino-3,4,6-trideoxy-D-glucose + 2-Oxoglutarate  (cytosol)
   Genes: dcb:C3Y92_16655

capsaicin biosynthesis
1. RXN-8926 (rxn25238_c)
   Isobutyryl-CoA + 3 H2O + H+ + 2 Malonyl-acyl-carrierprotein- <=> (E)-8-methyl-6-nonenoate + 4 O2 + CoA + 2 ACP  (cytosol)
2. rxn41088_c
   9 NADPH + 8 H+ + Isobutyryl-CoA + 2 Malonyl-acyl-carrierprotein- <=> 5 H2O + 9 NADP + CoA + 2 ACP + (E)-8-methyl-6-nonenoate  (cytosol)

L-lysine biosynthesis I
1. L-Aspartate-4-Semialdehyde Hydro-Lyase (Adding Pyruvate And Cyclizing) (rxn01644_c), EC 4.2.1.52
   Pyruvate + L-Aspartate4-semialdehyde => Dihydrodipicolinate + 2 H2O + H+  (cytosol)

nitrogen fixation II (flavodoxin)
1. Reduced Flavodoxin:Dinitrogen Oxidoreductase (Atp-Hydrolysing) (rxn20288_c), EC 1.19.6.1
   6 Reduced-flavodoxins + H2O + ATP + 7 H+ + N2 <=> 6 Oxidized-flavodoxins + ADP + Phosphate + 2 NH3  (cytosol)
2. rxn46323_c, EC 1.19.6.1
   16 H2O + 16 ATP + N2 + 4 Reduced-flavodoxins <=> 16 ADP + 16 Phosphate + 2 NH3 + 6 H+ + H2 + 4 Oxidized-flavodoxins  (cytosol)

poly(ribitol phosphate) wall teichoic acid biosynthesis I (B. subtilis)
1. Udp-N-Acetyl-D-Mannosamine:N-Acetyl-Beta-D-Glucosaminyldiphosphoundecaprenol Beta-1,4-N-Acetylmannosaminyltransferase (rxn03852_c), EC 2.4.1.187
   Undecaprenyl diphospho N-acetyl-glucosamine + UDP-N-acetyl-D-mannosamine <=> N-Acetyl-beta-D-mannosaminyl-1,4-N-acetyl-D- glucosaminyldiphosphoundecaprenol + UDP  (cytosol)

rubber biosynthesis
1. Farnesyl Diphosphate:Isopentenyl Diphosphate Farnesyl Cistransferase (rxn03843_c), EC 2.5.1.-
   Isopentenyldiphosphate + Farnesyldiphosphate => trans,trans,cis-Geranylgeranyl diphosphate + PPi + H+  (cytosol)

L-leucine degradation I
1. 4-Methyl-2-Oxopentanoate:Nad+ Oxidoreductase (Coa-Mehtylpropanoylating) (rxn01207_c), EC 1.2.1.25
   NAD + CoA + 4MOP <=> Isovaleryl-CoA + NADH + CO2  (cytosol)

iron reduction and absorption
1. RXN-9458.ce (rxn25583_c)
   2 Fe2+ [extracellular] <=> 2 Fe2+ [cytosol]

nitrite-dependent anaerobic methane oxidation
1. R09996 (rxn16842_c)
   2 NO <=> O2 + N2  (cytosol)

pyoverdine I biosynthesis
1. rxn42091_c
   2 N5-formyl-N5-hydroxy-L-ornithine + 11 ATP + L-Glutamate + L-Lysine + L-Arginine + 2 L-Serine + L-Tyrosine + 2 L-Threonine + L-2,4-Diaminobutyrate <=> ferribactin + H2O + 11 PPi + 11 AMP + 22 H+  (cytosol)
2. RXN-11126 (rxn21417_c)
   2 N5-formyl-N5-hydroxy-L-ornithine + L-Glutamate + L-Lysine + L-Arginine + 2 L-Serine + L-Tyrosine + 2 L-Threonine + L-2,4-Diaminobutyrate <=> ferribactin + 12 H2O  (cytosol)